Cardiolipin Biosynthesis CL(10:0/i-14:0/i-21:0/i-24:0) (SMP0181374, PW183066)

Organism: Homo sapiens
Category: Metabolic

Description
Cardiolipin (CL) is an important component of the inner mitochondrial membrane where it constitutes about 20% of the total lipid composition. It is essential for the optimal function of numerous enzymes that are involved in mitochondrial energy metabolism (Wikipedia). Cardiolipin biosynthesis occurs mainly in the mitochondria, but there also exists an alternative synthesis route for CDP-diacylglycerol that takes place in the endoplasmic reticulum. This second route may supplement this pathway. All membrane-localized enzymes are coloured dark green in the image. First, dihydroxyacetone phosphate (or glycerone phosphate) from glycolysis is used by the cytosolic enzyme glycerol-3-phosphate dehydrogenase [NAD(+)] to synthesize sn-glycerol 3-phosphate. Second, the mitochondrial outer membrane enzyme glycerol-3-phosphate acyltransferase esterifies an acyl-group to the sn-1 position of sn-glycerol 3-phosphate to form 1-acyl-sn-glycerol 3-phosphate (lysophosphatidic acid or LPA). Third, the enzyme 1-acyl-sn-glycerol-3-phosphate acyltransferase converts LPA into phosphatidic acid (PA or 1,2-diacyl-sn-glycerol 3-phosphate) by esterifying an acyl-group to the sn-2 position of the glycerol backbone. PA is then transferred to the inner mitochondrial membrane to continue cardiolipin synthesis. Fourth, magnesium-dependent phosphatidate cytidylyltransferase catalyzes the conversion of PA into CDP-diacylglycerol. Fifth, CDP-diacylglycerol--glycerol-3-phosphate 3-phosphatidyltransferase synthesizes phosphatidylglycerophosphate (PGP). Sixth, phosphatidylglycerophosphatase and protein-tyrosine phosphatase dephosphorylates PGP to form phosphatidylglycerol (PG). Last, cardiolipin synthase catalyzes the synthesis of cardiolipin by transferring a phosphatidyl group from a second CDP-diacylglycerol to PG. It requires a divalent metal cation cofactor.

Proteins
Glycerol-3-phosphate dehydrogenase [NAD(+)], cytoplasmic (GPD1, P21695); 1-Acyl-sn-glycerol-3-phosphate acyltransferase epsilon (AGPAT5, Q9NUQ2); Phosphatidate cytidylyltransferase 2 (CDS2, O95674); CDP-diacylglycerol--glycerol-3-phosphate 3-phosphatidyltransferase, mitochondrial (PGS1, Q32NB8); Phosphatidylglycerophosphatase and protein-tyrosine phosphatase 1 (PTPMT1, Q8WUK0); Cardiolipin synthase (CRLS1, Q9UJA2); Glycerol-3-phosphate acyltransferase

Genes in the diagram
GPAM

Metabolites
CDP-DG(i-21:0/i-24:0); Coenzyme A; Cytidine monophosphate; Cytidine triphosphate; Decanoyl-CoA; Dihydroxyacetone phosphate; Glycerol 3-phosphate; Hydrogen Ion; Isotetradecanoyl-CoA; LysoPA(10:0/0:0); NAD; NADH; PA(10:0/i-14:0); PG(16:0/16:0); Phosphate; Pyrophosphate; Water

Reactions among these elements
1. Dihydroxyacetone phosphate + NADH => Glycerol 3-phosphate + NAD; catalysed by Glycerol-3-phosphate dehydrogenase [NAD(+)], cytoplasmic (GPD1)
2. Decanoyl-CoA + Glycerol 3-phosphate => Coenzyme A + LysoPA(10:0/0:0); catalysed by Glycerol-3-phosphate acyltransferase (GPAM), glycerol-3-phosphate acyltransferase
3. LysoPA(10:0/0:0) + Isotetradecanoyl-CoA => Coenzyme A + PA(10:0/i-14:0); catalysed by 1-Acyl-sn-glycerol-3-phosphate acyltransferase epsilon

References
PMID 16678169, PMID 21173190, PMID 22409430, PMID 16460752, PMID 24549054, PMID 7772607, PMID 14702039, PMID 17974005